One subsystem of Lactobacillus sp. HMSC24D01 (Tjmoutinho/Lactobacillus), a genome-scale metabolic model of Lactobacillus sp. HMSC24D01: 5 reactions and 4 genes.
The model file names no subsystems; reactions are grouped by the subsystem or pathway that their identifiers have in BiGG, VMH, KEGG or MetaCyc, so a group may be only a fragment of its pathway.

1. ATP:shikimate 3-phosphotransferase, EC 2.7.1.71
   ATP + Shikimate <=> ADP + H+ + 3-phosphoshikimate  (cytosol)
   Genes: 1581062_._3_._peg_._93

2. 5-O-(1-Carboxyvinyl)-3-phosphoshikimate phosphate-lyase (chorismate-forming), EC 4.2.3.5
   5-O--1-Carboxyvinyl-3-phosphoshikimate => Phosphate + Chorismate  (cytosol)
   Genes: 1581062_._3_._peg_._97

3. L-arogenate:2-oxoglutarate aminotransferase, EC 2.6.1.57, 2.6.1.78
   Oxaloacetate + Pretyrosine <=> L-Aspartate + Prephenate  (cytosol)
   Genes: 1581062_._3_._peg_._92

4. Prephenate:NAD+ oxidoreductase(decarboxylating), EC 1.3.1.12
   NAD + Prephenate => NADH + CO2 + p-hydroxyphenylpyruvate  (cytosol)
   Genes: 1581062_._3_._peg_._94

5. Prephenate:NADP+ oxidoreductase(decarboxylating), EC 1.3.1.13
   NADP + Prephenate => NADPH + CO2 + p-hydroxyphenylpyruvate  (cytosol)
   Genes: 1581062_._3_._peg_._94

Genes: 1581062_._3_._peg_._93, 1581062_._3_._peg_._94, 1581062_._3_._peg_._97, 1581062_._3_._peg_._92

Subsystem: Phenylalanine, tyrosine and tryptophan biosynthesis